P3_E10 (Mvgnu/glyclact): Redox Metabolism
Organism: an organism or community that the file does not name
3 reactions and 2 genes.
The model file names no subsystems; reactions are grouped by the subsystem or pathway that their identifiers have in BiGG, VMH, KEGG or MetaCyc, so a group may be only a fragment of its pathway.

1. Aldehyde dehydrogenase  formaldehyde  NAD, EC 1.2.1.46
   Formaldehyde + H2O + NAD+ => Formate + 2 H+ + NADH  (cytosol)
   Genes: CIOKGNMK_01576

2. CMCBTFL
   Carboxymycobactin T (R=8 carbon, final carbon is carboxyl group) [cytosol] + Iron (Fe3+) [extracellular space] => Iron(III) chelated carboxymycobactin T (R=8 carbon, final carbon is carboxyl group) [cytosol]
   Genes: CIOKGNMK_01806

3. CMCBTFU
   Iron(III) chelated carboxymycobactin T (R=8 carbon, final carbon is carboxyl group) => Carboxymycobactin T (R=8 carbon, final carbon is carboxyl group) + Iron (Fe3+) + H+  (cytosol)
   Genes: CIOKGNMK_01806

Genes: CIOKGNMK_01576, CIOKGNMK_01806